Serinicoccus-marinus (paromita98/RECONSTRUCTION-OF-GENOME-SCALE-METABOLIC-MODEL): glucose and glucose-1-phosphate degradation
Organism: Serinicoccus marinus
8 reactions and 2 genes.

1. ATP:D-glucose 6-phosphotransferase, EC 2.7.1.1, 2.7.1.2
   D-Glucose + ATP => H+ + ADP + D-glucose-6-phosphate  (cytosol)

2. alpha-D-Glucose 1-phosphate 1,6-phosphomutase, EC 5.4.2.2, 2.7.5.1
   Glucose-1-phosphate <=> D-glucose-6-phosphate  (cytosol)
   Genes: NZ_CP043808_1_2279645_2281066 or NZ_CP043808_1_888447_889832

3. D-Ribose 1,5-phosphomutase, EC 5.4.2.2, 2.7.5.1
   Ribose 1-phosphate <=> ribose-5-phosphate  (cytosol)
   Genes: NZ_CP043808_1_2279645_2281066 or NZ_CP043808_1_888447_889832

4. ATP:beta-D-glucose 6-phosphotransferase, EC 2.7.1.1, 2.7.1.2
   beta-D-Glucose + ATP => H+ + ADP + beta-D-Glucose 6-phosphate  (cytosol)

5. alpha-D-glucose 1,6-phosphomutase, EC 5.4.2.2, 2.7.5.1
   Glucose-1-phosphate <=> beta-D-Glucose 6-phosphate  (cytosol)
   Genes: NZ_CP043808_1_2279645_2281066 or NZ_CP043808_1_888447_889832

6. alpha-D-Hexose 1-phosphate 1,6-phosphomutase, EC 5.4.2.2, 2.7.5.1
   alpha-D-Hexose 1-phosphate <=> alpha-D-Hexose 6-phosphate  (cytosol)
   Genes: NZ_CP043808_1_2279645_2281066 or NZ_CP043808_1_888447_889832

7. D-Ribose 1,5-phosphomutase, EC 5.4.2.2, 2.7.5.1
   Ribose 1-phosphate <=> alpha-D-Ribose 5-phosphate  (cytosol)
   Genes: NZ_CP043808_1_2279645_2281066 or NZ_CP043808_1_888447_889832

8. ATP:alpha-D-glucose 6-phosphotransferase, EC 2.7.1.1, 2.7.1.2
   ATP + ALPHA-D-GLUCOSE => H+ + ADP + 6-O-phosphonato-alpha-D-glucopyranose  (cytosol)

Genes: NZ_CP043808_1_2279645_2281066, NZ_CP043808_1_888447_889832